Cardiolipin Biosynthesis CL(10:0/i-13:0/14:0/a-25:0) (SMP0180643, PW182335)

Organism: Homo sapiens
Category: Metabolic

Description:
Cardiolipin (CL) is an important component of the inner mitochondrial membrane where it constitutes about 20% of the total lipid composition. It is essential for the optimal function of numerous enzymes that are involved in mitochondrial energy metabolism (Wikipedia). Cardiolipin biosynthesis occurs mainly in the mitochondria, but there also exists an alternative synthesis route for CDP-diacylglycerol that takes place in the endoplasmic reticulum. This second route may supplement this pathway. All membrane-localized enzymes are coloured dark green in the image. First, dihydroxyacetone phosphate (or glycerone phosphate) from glycolysis is used by the cytosolic enzyme glycerol-3-phosphate dehydrogenase [NAD(+)] to synthesize sn-glycerol 3-phosphate. Second, the mitochondrial outer membrane enzyme glycerol-3-phosphate acyltransferase esterifies an acyl-group to the sn-1 position of sn-glycerol 3-phosphate to form 1-acyl-sn-glycerol 3-phosphate (lysophosphatidic acid or LPA). Third, the enzyme 1-acyl-sn-glycerol-3-phosphate acyltransferase converts LPA into phosphatidic acid (PA or 1,2-diacyl-sn-glycerol 3-phosphate) by esterifying an acyl-group to the sn-2 position of the glycerol backbone. PA is then transferred to the inner mitochondrial membrane to continue cardiolipin synthesis. Fourth, magnesium-dependent phosphatidate cytidylyltransferase catalyzes the conversion of PA into CDP-diacylglycerol. Fifth, CDP-diacylglycerol--glycerol-3-phosphate 3-phosphatidyltransferase synthesizes phosphatidylglycerophosphate (PGP). Sixth, phosphatidylglycerophosphatase and protein-tyrosine phosphatase dephosphorylates PGP to form phosphatidylglycerol (PG). Last, cardiolipin synthase catalyzes the synthesis of cardiolipin by transferring a phosphatidyl group from a second CDP-diacylglycerol to PG. It requires a divalent metal cation cofactor.

References:
PMID 16678169, PMID 21173190, PMID 22409430, PMID 18238778, PMID 16460752, PMID 24549054, PMID 7772607, PMID 14702039, PMID 17974005